A KEGG organism pathway
Organism: Yersinia pestis D182038 (Prokaryotes > Bacteria > Enterobacteria > Yersinia) (part 4 of 8)
The steps and any description are KEGG's general ones. This genome's genes are matched to them by orthology.

Reaction sequence 51
Step 2: N6-Hydroxy-L-lysine <=> N6-Acetyl-N6-hydroxy-L-lysine. Acetyl-CoA + N6-Hydroxy-L-lysine <=> CoA + N6-Acetyl-N6-hydroxy-L-lysine (R03168, EC 2.3.1.102). Catalysed by acetyl CoA:N6-hydroxylysine acetyl transferase: iucB (YPD8_0702).
Step 3: N6-Acetyl-N6-hydroxy-L-lysine + Citrate <=> N2-Citryl-N6-acetyl-N6-hydroxy-L-lysine. Citrate + N6-Acetyl-N6-hydroxy-L-lysine + ATP <=> N2-Citryl-N6-acetyl-N6-hydroxy-L-lysine + AMP + Diphosphate (R10090, EC 6.3.2.38). Catalysed by N2-citryl-N6-acetyl-N6-hydroxylysine synthase: iucA2 (YPD8_0703), iucA1 (YPD8_0704).
Step 4: N2-Citryl-N6-acetyl-N6-hydroxy-L-lysine <=> Aerobactin. N2-Citryl-N6-acetyl-N6-hydroxy-L-lysine + N6-Acetyl-N6-hydroxy-L-lysine + ATP <=> Aerobactin + AMP + Diphosphate (R10091, EC 6.3.2.39). Catalysed by aerobactin synthase: iucC (YPD8_0701).

Reaction sequence 52
Step 1: D-Glucose 1-phosphate <=> dTDP-glucose. dTTP + D-Glucose 1-phosphate <=> Diphosphate + dTDP-glucose (R02328, EC 2.7.7.24). Catalysed by glucose-1-phosphate thymidylyltransferase: rffH (YPD8_3407).
Step 2: dTDP-glucose <=> dTDP-4-oxo-6-deoxy-D-glucose. dTDP-glucose <=> dTDP-4-oxo-6-deoxy-D-glucose + H2O (R06513, EC 4.2.1.46). Catalysed by dTDP-glucose 4,6-dehydratase: rffG (YPD8_3408).
Step 3: dTDP-4-oxo-6-deoxy-D-glucose <=> dTDP-4-amino-4,6-dideoxy-D-galactose. dTDP-4-amino-4,6-dideoxy-D-galactose + 2-Oxoglutarate <=> dTDP-4-oxo-6-deoxy-D-glucose + L-Glutamate (R04438, EC 2.6.1.59). Catalysed by dTDP-4-amino-4,6-dideoxygalactose transaminase: rffA (YPD8_3405).
Step 4: dTDP-4-amino-4,6-dideoxy-D-galactose <=> dTDP-4-acetamido-4,6-dideoxy-alpha-D-galactose. Acetyl-CoA + dTDP-4-amino-4,6-dideoxy-D-galactose <=> CoA + dTDP-4-acetamido-4,6-dideoxy-alpha-D-galactose (R10142, EC 2.3.1.210). Catalysed by dTDP-4-amino-4,6-dideoxy-D-galactose acyltransferase: wecD (YPD8_3406).

Reaction sequence 53
Step 1: 3-Phospho-D-glycerate <=> 3-Phosphonooxypyruvate. 3-Phospho-D-glycerate + NAD+ <=> 3-Phosphonooxypyruvate + NADH + H+ (R01513, EC 1.1.1.95). Catalysed by D-3-phosphoglycerate dehydrogenase / 2-oxoglutarate reductase: serA (YPD8_0762), YPD8_1007.
Step 2: 3-Phosphonooxypyruvate <=> O-Phospho-L-serine. O-Phospho-L-serine + 2-Oxoglutarate <=> 3-Phosphonooxypyruvate + L-Glutamate (R04173, EC 2.6.1.52). Catalysed by phosphoserine aminotransferase: YPD8_0913.
Step 3: O-Phospho-L-serine <=> L-Serine. O-Phospho-L-serine + H2O <=> L-Serine + Orthophosphate (R00582, EC 3.1.3.3). Catalysed by phosphoserine phosphatase: serB (YPD8_0382).

Reaction sequence 54
Step 1: Chorismate <=> Prephenate (R01715, EC 5.4.99.5). Catalysed by chorismate mutase: YPD8_0947; chorismate mutase / prephenate dehydratase: YPD8_2869; chorismate mutase / prephenate dehydrogenase: tyrA (YPD8_2873).
Step 2: Prephenate <=> Phenylpyruvate. Prephenate <=> Phenylpyruvate + H2O + CO2 (R01373, EC 4.2.1.51, 4.2.1.91). Catalysed by cyclohexadienyl dehydratase: YPD8_2928; prephenate dehydratase: YPD8_2872; chorismate mutase / prephenate dehydratase: YPD8_2869.
Step 3: Phenylpyruvate <=> L-Phenylalanine. L-Phenylalanine + 2-Oxoglutarate <=> Phenylpyruvate + L-Glutamate (R00694, EC 2.6.1.1, 2.6.1.57, 2.6.1.9). Catalysed by aspartate aminotransferase: aspC (YPD8_0895); histidinol-phosphate aminotransferase: hisC; aromatic-amino-acid transaminase: tyrB (YPD8_0283).

Reaction sequence 55
Step 1: Chorismate <=> Prephenate. Reaction R01715 (YPD8_0947, YPD8_2869, tyrA), as in step 1 of reaction sequence 54.
Step 2: Prephenate <=> 3-(4-Hydroxyphenyl)pyruvate. Prephenate + NAD+ <=> 3-(4-Hydroxyphenyl)pyruvate + CO2 + NADH + H+ (R01728, EC 1.3.1.12). Catalysed by chorismate mutase / prephenate dehydrogenase: tyrA.
Step 3: 3-(4-Hydroxyphenyl)pyruvate <=> L-Tyrosine. L-Tyrosine + 2-Oxoglutarate <=> 3-(4-Hydroxyphenyl)pyruvate + L-Glutamate (R00734, EC 2.6.1.1, 2.6.1.57, 2.6.1.9). Catalysed by aspartate aminotransferase: aspC; histidinol-phosphate aminotransferase: hisC; aromatic-amino-acid transaminase: tyrB.

Reaction sequence 56
Step 1: L-Glutamate <=> L-Glutamyl 5-phosphate. ATP + L-Glutamate <=> ADP + L-Glutamyl 5-phosphate (R00239, EC 2.7.2.11). Catalysed by glutamate 5-kinase: proB (YPD8_2813).
Step 2: L-Glutamyl 5-phosphate <=> L-Glutamate 5-semialdehyde. L-Glutamate 5-semialdehyde + Orthophosphate + NADP+ <=> L-Glutamyl 5-phosphate + NADPH + H+ (R03313, EC 1.2.1.41). Catalysed by glutamate-5-semialdehyde dehydrogenase: proA (YPD8_2812).
Step 3: L-Glutamate 5-semialdehyde <=> (S)-1-Pyrroline-5-carboxylate. L-Glutamate 5-semialdehyde <=> (S)-1-Pyrroline-5-carboxylate + H2O (R03314). Non-enzymatic.
Step 4: (S)-1-Pyrroline-5-carboxylate <=> L-Proline. L-Proline + NADP+ <=> (S)-1-Pyrroline-5-carboxylate + NADPH + H+ (R01251, EC 1.5.1.2). Catalysed by pyrroline-5-carboxylate reductase: proC (YPD8_0737).

Reaction sequence 57
Step 1: alpha-D-Glucose <=> alpha-D-Glucose 6-phosphate. ATP + alpha-D-Glucose <=> ADP + alpha-D-Glucose 6-phosphate (R01786, EC 2.7.1.2). Catalysed by glucokinase: glk (YPD8_2603).
Step 2: alpha-D-Glucose 6-phosphate <=> D-Glucose 1-phosphate. D-Glucose 1-phosphate <=> alpha-D-Glucose 6-phosphate (R00959, EC 5.4.2.2). Catalysed by phosphoglucomutase: pgm (YPD8_2347).
Step 3: D-Glucose 1-phosphate <=> UDP-glucose. Reaction R00289 (galF, galU), as in step 1 of reaction sequence 49.

Reaction sequence 58
Step 1: Choline <=> Betaine aldehyde. Choline + Acceptor <=> Betaine aldehyde + Reduced acceptor (R01025, EC 1.1.99.1). Catalysed by choline dehydrogenase: betA (YPD8_1113).
Step 2: Betaine aldehyde <=> Betaine. Betaine aldehyde + NAD+ + H2O <=> Betaine + NADH + 2 H+ (R02565, EC 1.2.1.8). Catalysed by betaine-aldehyde dehydrogenase: betB (YPD8_1112). Alternatively: Betaine aldehyde + NADP+ + H2O <=> Betaine + NADPH + 2 H+ (R02566, EC 1.2.1.8). Catalysed by betaine-aldehyde dehydrogenase: betB.

Reaction sequence 59
Step 1: Nitrate <=> Nitrite. Nitrite + Acceptor + H2O <=> Nitrate + Reduced acceptor (R00798, EC 1.7.99.-). Catalysed by nitrate reductase (cytochrome): napA (YPD8_2657); nitrate reductase (cytochrome), electron transfer subunit: napB (YPD8_2656). Alternatively: 2 Ferrocytochrome + Nitrate <=> 2 Ferricytochrome + Nitrite + H2O (R03071, EC 1.9.6.1). Catalysed by nitrate reductase (cytochrome): napA.
Step 2: Nitrite <=> Ammonia. Ammonia + 3 NAD+ + 2 H2O <=> Nitrite + 3 NADH + 3 H+ (R00787, EC 1.7.1.15). Catalysed by nitrite reductase (NADH) large subunit: nirB (YPD8_0148); nitrite reductase (NADH) small subunit: nirD (YPD8_0147).

Reaction sequence 60
Step 1: Phosphatidate <=> CDP-diacylglycerol. CTP + Phosphatidate <=> Diphosphate + CDP-diacylglycerol (R01799, EC 2.7.7.41). Catalysed by phosphatidate cytidylyltransferase: YPD8_1217, YPD8_2478.
Step 2: CDP-diacylglycerol <=> Phosphatidylserine. CDP-diacylglycerol + L-Serine <=> CMP + Phosphatidylserine (R01800, EC 2.7.8.8). Catalysed by CDP-diacylglycerol---serine O-phosphatidyltransferase: YPD8_2860.
Step 3: Phosphatidylserine <=> Phosphatidylethanolamine. Phosphatidylserine <=> Phosphatidylethanolamine + CO2 (R02055, EC 4.1.1.65). Catalysed by phosphatidylserine decarboxylase: psd (YPD8_0317).

Reaction sequence 61
Step 1: Carbamoyl phosphate + L-Ornithine <=> L-Citrulline. Carbamoyl phosphate + L-Ornithine <=> Orthophosphate + L-Citrulline (R01398, EC 2.1.3.3). Catalysed by ornithine carbamoyltransferase: argI (YPD8_3028).
Step 2: L-Citrulline + L-Aspartate <=> N-(L-Arginino)succinate. ATP + L-Citrulline + L-Aspartate <=> AMP + Diphosphate + N-(L-Arginino)succinate (R01954, EC 6.3.4.5). Catalysed by argininosuccinate synthase: argG (YPD8_1548).
Step 3: N-(L-Arginino)succinate <=> L-Arginine + Fumarate. N-(L-Arginino)succinate <=> Fumarate + L-Arginine (R01086, EC 4.3.2.1). Catalysed by argininosuccinate lyase: argH (YPD8_3459).

Reaction sequence 62
Step 1: D-Fructose 6-phosphate <=> D-Mannose 6-phosphate. D-Mannose 6-phosphate <=> D-Fructose 6-phosphate (R00772, EC 5.3.1.8). Catalysed by mannose-6-phosphate isomerase: manA (YPD8_1380).
Step 2: D-Mannose 6-phosphate <=> D-Mannose 1-phosphate (R01818, EC 5.4.2.8). Catalysed by phosphomannomutase: manB (YPD8_2218), YPD8_2709.
Step 3: D-Mannose 1-phosphate <=> GDP-mannose. GTP + D-Mannose 1-phosphate <=> Diphosphate + GDP-mannose (R00885, EC 2.7.7.13). Catalysed by mannose-1-phosphate guanylyltransferase: YPD8_2711.

Reaction sequence 63
Step 1: L-Serine <=> O-Acetyl-L-serine. L-Serine + Acetyl-CoA <=> O-Acetyl-L-serine + CoA (R00586, EC 2.3.1.30). Catalysed by serine O-acetyltransferase: cysE (YPD8_0066).
Step 2: O-Acetyl-L-serine + Hydrogen sulfide <=> L-Cysteine. O-Acetyl-L-serine + Hydrogen sulfide <=> L-Cysteine + Acetate (R00897, EC 2.5.1.47). Catalysed by cysteine synthase: cysK (YPD8_2616), YPD8_2748, YPD8_3542.

Reaction sequence 64
Step 1: L-Glutamate <=> gamma-L-Glutamyl-L-cysteine. ATP + L-Glutamate + L-Cysteine <=> ADP + Orthophosphate + gamma-L-Glutamyl-L-cysteine (R00894, EC 6.3.2.2). Catalysed by glutamate---cysteine ligase: gshA (YPD8_2888).
Step 2: gamma-L-Glutamyl-L-cysteine <=> Glutathione. ATP + gamma-L-Glutamyl-L-cysteine + Glycine <=> ADP + Orthophosphate + Glutathione (R00497, EC 6.3.2.3). Catalysed by glutathione synthase: gshB (YPD8_0744).

Reaction sequence 65
Step 1: Acetyl-CoA <=> Acetyl phosphate. Acetyl-CoA + Orthophosphate <=> CoA + Acetyl phosphate (R00230, EC 2.3.1.8). Catalysed by phosphate acetyltransferase: pta (YPD8_2142).
Step 2: Acetyl phosphate <=> Acetate. ATP + Acetate <=> ADP + Acetyl phosphate (R00315, EC 2.7.2.1). Catalysed by acetate kinase: ackA (YPD8_2143).

Reaction sequence 66
Step 1: Starch <=> D-Glucose 1-phosphate. Starch + Orthophosphate <=> Amylose + D-Glucose 1-phosphate (R02111, EC 2.4.1.1). Catalysed by glycogen phosphorylase: YPD8_0114, glgP (YPD8_3468); 4-alpha-glucanotransferase: malQ (YPD8_0115); glycogen debranching enzyme: glgX (YPD8_3471).
Step 2: D-Glucose 1-phosphate <=> D-Glucose 6-phosphate (R08639, EC 5.4.2.2). Catalysed by phosphoglucomutase: pgm.

Reaction sequence 67
Step 1: L-Proline <=> (S)-1-Pyrroline-5-carboxylate. L-Proline + Quinone <=> (S)-1-Pyrroline-5-carboxylate + Hydroquinone (R01253, EC 1.5.5.2). Catalysed by RHH-type transcriptional regulator, proline utilization regulon repressor / proline dehydrogenase / delta 1-pyrroline-5-carboxylate dehydrogenase: putA2 (YPD8_1911).
Step 2: (S)-1-Pyrroline-5-carboxylate <=> L-Glutamate 5-semialdehyde. L-Glutamate 5-semialdehyde <=> (S)-1-Pyrroline-5-carboxylate + H2O (R03314). Non-enzymatic.
Step 3: L-Glutamate 5-semialdehyde <=> L-Glutamate. L-Glutamate 5-semialdehyde + NADP+ + H2O <=> L-Glutamate + NADPH + H+ (R13148, EC 1.2.1.88). Catalysed by RHH-type transcriptional regulator, proline utilization regulon repressor / proline dehydrogenase / delta 1-pyrroline-5-carboxylate dehydrogenase: putA2.

Reaction sequence 68
Step 1: GDP-mannose <=> GDP-4-dehydro-6-deoxy-D-mannose. GDP-mannose <=> GDP-4-dehydro-6-deoxy-D-mannose + H2O (R00888, EC 4.2.1.47). Catalysed by GDPmannose 4,6-dehydratase: YPD8_2713, YPD8_2714.
Step 2: GDP-4-dehydro-6-deoxy-D-mannose <=> GDP-L-fucose. GDP-L-fucose + NADP+ <=> GDP-4-dehydro-6-deoxy-D-mannose + NADPH + H+ (R05692, EC 1.1.1.271). Catalysed by GDP-L-fucose synthase: wcaG (YPD8_2712).

Reaction sequence 69
Step 1: UDP-N-acetyl-alpha-D-glucosamine <=> UDP-N-acetyl-D-mannosamine (R00420, EC 5.1.3.14). Catalysed by UDP-N-acetylglucosamine 2-epimerase (non-hydrolysing): rffE (YPD8_3410).
Step 2: UDP-N-acetyl-D-mannosamine <=> UDP-N-acetyl-D-mannosaminouronate. UDP-N-acetyl-D-mannosamine + 2 NAD+ + H2O <=> UDP-N-acetyl-D-mannosaminouronate + 2 NADH + 2 H+ (R03317, EC 1.1.1.336). Catalysed by UDP-N-acetyl-D-mannosaminuronic acid dehydrogenase: rffD (YPD8_3409).

Reaction sequence 70 (genes listed for only part of it)
Step 1: Acetyl-CoA <=> Pyruvate. Reaction R01196 (nifJ), as in the alternative to steps 1-3 of reaction sequence 48. Alternatively: Reaction R10866 (nifJ), as in the alternative to steps 1-3 of reaction sequence 48.
Step 2: Pyruvate <=> Phosphoenolpyruvate. ATP + Pyruvate + H2O <=> AMP + Phosphoenolpyruvate + Orthophosphate (R00199, EC 2.7.9.2). Catalysed by pyruvate, water dikinase: ppsA (YPD8_1502).
Step 3: Phosphoenolpyruvate <=> Oxaloacetate. Orthophosphate + Oxaloacetate <=> H2O + Phosphoenolpyruvate + CO2 (R00345, EC 4.1.1.31). Catalysed by phosphoenolpyruvate carboxylase: YPD8_3463.
Step 4: Oxaloacetate <=> (S)-Malate. Reaction R00342 (mdh), as in step 10 of reaction sequence 5.
Step 5: (S)-Malate <=> Fumarate. Reaction R01082 (fumA, YPD8_1382), as in step 9 of reaction sequence 5.
Step 6: Fumarate <=> Succinate. Reaction R02164 (YPD8_1164, sdhB, sdhD, frdA, frdB, frdC, frdD), as in step 8 of reaction sequence 5.
Step 7: Succinate <=> Succinyl-CoA. Reaction R00405 (sucD, sucC), as in step 7 of reaction sequence 5.
Step 8: Succinyl-CoA <=> 2-Oxoglutarate. Reaction R01197. No gene is listed for this step.
Step 9: 2-Oxoglutarate <=> Isocitrate. Reaction R00267 (YPD8_2089), as in step 3 of reaction sequence 5.
Step 10: Isocitrate <=> cis-Aconitate. Reaction R01900 (YPD8_1341, acnB, acnA), as in step 2 of reaction sequence 5.
Step 11: cis-Aconitate <=> Citrate. Reaction R01325 (YPD8_1341, acnB, acnA), as in step 2 of reaction sequence 5.
Step 12: Citrate <=> (3S)-Citryl-CoA. Reaction R01322. No gene is listed for this step.
Step 13: (3S)-Citryl-CoA <=> Oxaloacetate + Acetyl-CoA. Reaction R00354. No gene is listed for this step.

Reaction sequence 71 (genes listed for only part of it)
Step 1: L-Glutamate <=> L-Glutamyl-tRNA(Glu). tRNA(Glu) + L-Glutamate + ATP <=> L-Glutamyl-tRNA(Glu) + Diphosphate + AMP (R05578, EC 6.1.1.17). Catalysed by glutamyl-tRNA synthetase: gltX (YPD8_2609).
Step 2: L-Glutamyl-tRNA(Glu) <=> (S)-4-Amino-5-oxopentanoate. Reaction R04109 (hemA), as in step 1 of reaction sequence 15.
Step 3: (S)-4-Amino-5-oxopentanoate <=> 5-Aminolevulinate. Reaction R02272 (hemL), as in step 2 of reaction sequence 15.
Step 4: 5-Aminolevulinate <=> Porphobilinogen. Reaction R00036 (hemB), as in step 3 of reaction sequence 15.
Step 5: Porphobilinogen <=> Hydroxymethylbilane. Reaction R00084 (hemC), as in step 4 of reaction sequence 15.
Step 6: Hydroxymethylbilane <=> Uroporphyrinogen III. Reaction R03165 (hemD), as in step 5 of reaction sequence 15.
Step 7: Uroporphyrinogen III <=> Coproporphyrinogen III. Uroporphyrinogen III <=> Coproporphyrinogen III + 4 CO2 (R03197, EC 4.1.1.37). Catalysed by uroporphyrinogen decarboxylase: YPD8_3287.
Step 8: Coproporphyrinogen III <=> Protoporphyrinogen IX. Coproporphyrinogen III + Oxygen <=> Protoporphyrinogen IX + 2 CO2 + 2 H2O (R03220, EC 1.3.3.3). Catalysed by coproporphyrinogen III oxidase: hemF (YPD8_2651). Alternatively: Coproporphyrinogen III + 2 S-Adenosyl-L-methionine <=> Protoporphyrinogen IX + 2 CO2 + 2 L-Methionine + 2 5'-Deoxyadenosine (R06895, EC 1.3.98.3). Catalysed by oxygen-independent coproporphyrinogen III oxidase: hemN (YPD8_0022).
Step 9: Protoporphyrinogen IX <=> Protoporphyrin. Reaction R03222 or R09489 or R12605. No gene is listed for this step.
Step 10: Protoporphyrin <=> Heme. Protoporphyrin + Fe2+ <=> Heme + 2 H+ (R00310, EC 4.98.1.1). Catalysed by protoporphyrin/coproporphyrin ferrochelatase: hemH (YPD8_2725).

Reaction sequence 72 (genes listed for only part of it)
Step 1: UDP-N-acetyl-alpha-D-glucosamine <=> UDP-3-O-(3-hydroxytetradecanoyl)-N-acetylglucosamine. (3R)-3-Hydroxytetradecanoyl-[acyl-carrier protein] + UDP-N-acetyl-alpha-D-glucosamine <=> Acyl-carrier protein + UDP-3-O-(3-hydroxytetradecanoyl)-N-acetylglucosamine (R04567, EC 2.3.1.129). Catalysed by UDP-N-acetylglucosamine acyltransferase: lpxA (YPD8_1223).
Step 2: UDP-3-O-(3-hydroxytetradecanoyl)-N-acetylglucosamine <=> UDP-3-O-(3-hydroxytetradecanoyl)-D-glucosamine. UDP-3-O-(3-hydroxytetradecanoyl)-N-acetylglucosamine + H2O <=> UDP-3-O-(3-hydroxytetradecanoyl)-D-glucosamine + Acetate (R04587, EC 3.5.1.108). Catalysed by UDP-3-O-[3-hydroxymyristoyl] N-acetylglucosamine deacetylase: lpxC (YPD8_0493).
Step 3: UDP-3-O-(3-hydroxytetradecanoyl)-D-glucosamine <=> UDP-2,3-bis(3-hydroxytetradecanoyl)glucosamine. UDP-3-O-(3-hydroxytetradecanoyl)-D-glucosamine + (3R)-3-Hydroxytetradecanoyl-[acyl-carrier protein] <=> UDP-2,3-bis(3-hydroxytetradecanoyl)glucosamine + Acyl-carrier protein (R04550, EC 2.3.1.191). Catalysed by UDP-3-O-[3-hydroxymyristoyl] glucosamine N-acyltransferase: lpxD (YPD8_1221).
Step 4: UDP-2,3-bis(3-hydroxytetradecanoyl)glucosamine <=> Lipid X. UDP-2,3-bis(3-hydroxytetradecanoyl)glucosamine + H2O <=> UMP + Lipid X (R04549, EC 3.6.1.54). Catalysed by UDP-2,3-diacylglucosamine hydrolase: YPD8_2689.
Step 5: UDP-2,3-bis(3-hydroxytetradecanoyl)glucosamine + Lipid X <=> Lipid A disaccharide. UDP-2,3-bis(3-hydroxytetradecanoyl)glucosamine + Lipid X <=> UDP + Lipid A disaccharide (R04606, EC 2.4.1.182). Catalysed by lipid-A-disaccharide synthase: lpxB (YPD8_1224).
Step 6: Lipid A disaccharide <=> 2,3,2'3'-Tetrakis(3-hydroxytetradecanoyl)-D-glucosaminyl-1,6-beta-D-glucosamine 1,4'-bisphosphate. ATP + Lipid A disaccharide <=> ADP + 2,3,2'3'-Tetrakis(3-hydroxytetradecanoyl)-D-glucosaminyl-1,6-beta-D-glucosamine 1,4'-bisphosphate (R04657, EC 2.7.1.130). Catalysed by tetraacyldisaccharide 4'-kinase: lpxK (YPD8_0907).
Step 7: 2,3,2'3'-Tetrakis(3-hydroxytetradecanoyl)-D-glucosaminyl-1,6-beta-D-glucosamine 1,4'-bisphosphate <=> 3-Deoxy-D-manno-octulosonyl-lipid IV(A). 2,3,2'3'-Tetrakis(3-hydroxytetradecanoyl)-D-glucosaminyl-1,6-beta-D-glucosamine 1,4'-bisphosphate + CMP-3-deoxy-D-manno-octulosonate <=> 3-Deoxy-D-manno-octulosonyl-lipid IV(A) + CMP (R04658, EC 2.4.99.12). Catalysed by 3-deoxy-D-manno-octulosonic-acid transferase: kdtA (YPD8_0053).
Step 8: 3-Deoxy-D-manno-octulosonyl-lipid IV(A) <=> KDO2-lipid IVA. 3-Deoxy-D-manno-octulosonyl-lipid IV(A) + CMP-3-deoxy-D-manno-octulosonate <=> KDO2-lipid IVA + CMP (R05074, EC 2.4.99.13). Catalysed by 3-deoxy-D-manno-octulosonic-acid transferase: kdtA.
Step 9: KDO2-lipid IVA <=> Lauroyl-KDO2-lipid IV(A). Reaction R05146. No gene is listed for this step.
Step 10: Lauroyl-KDO2-lipid IV(A) <=> KDO2-lipid A. Tetradecanoyl-[acp] + Lauroyl-KDO2-lipid IV(A) <=> KDO2-lipid A + Acyl-carrier protein (R05075, EC 2.3.1.243). Catalysed by lauroyl-Kdo2-lipid IVA myristoyltransferase: msbB (YPD8_1727).

Reaction sequence 73 (genes listed for only part of it)
Step 1: alpha-D-Glucose <=> alpha-D-Glucose 6-phosphate. Reaction R01786 (glk), as in step 1 of reaction sequence 57.
Step 2: alpha-D-Glucose 6-phosphate <=> D-Fructose 6-phosphate. Reaction R13199. No gene is listed for this step.
Step 3: D-Fructose 6-phosphate <=> D-Fructose 1,6-bisphosphate. ATP + D-Fructose 6-phosphate <=> ADP + D-Fructose 1,6-bisphosphate (R00756, EC 2.7.1.11). Catalysed by 6-phosphofructokinase 1: pfkA (YPD8_0074).
Step 4: D-Fructose 1,6-bisphosphate <=> Glycerone phosphate + D-Glyceraldehyde 3-phosphate. Reaction R01068 (fbaA, YPD8_3485), as in step 7 of reaction sequence 14.
Step 5: Glycerone phosphate <=> D-Glyceraldehyde 3-phosphate. Reaction R01015 (tpiA), as in step 6 of reaction sequence 14.
Step 6: D-Glyceraldehyde 3-phosphate <=> 3-Phospho-D-glyceroyl phosphate. Reaction R01061 (YPD8_1652), as in step 5 of reaction sequence 14.
Step 7: 3-Phospho-D-glyceroyl phosphate <=> 3-Phospho-D-glycerate. Reaction R01512 (pgk), as in step 4 of reaction sequence 14.
Step 8: 3-Phospho-D-glycerate <=> 2-Phospho-D-glycerate. Reaction R01518 (gpmA, YPD8_0062, gpmB), as in step 3 of reaction sequence 14.
Step 9: 2-Phospho-D-glycerate <=> Phosphoenolpyruvate. Reaction R00658 (eno), as in step 2 of reaction sequence 14.
Step 10: Phosphoenolpyruvate <=> Pyruvate. ATP + Pyruvate <=> ADP + Phosphoenolpyruvate (R00200, EC 2.7.1.40). Catalysed by pyruvate kinase: pykF (YPD8_1488), pykA (YPD8_1726).

Reaction sequence 74 (genes listed for only part of it)
Step 1: Sulfur-carrier protein <=> Adenylyl-[sulfur-carrier protein]. Sulfur-carrier protein + ATP <=> Adenylyl-[sulfur-carrier protein] + Diphosphate (R07459, EC 2.7.7.73). Catalysed by sulfur carrier protein ThiS adenylyltransferase: thiF (YPD8_3293).
Step 2: Adenylyl-[sulfur-carrier protein] <=> Thiocarboxy-[sulfur-carrier protein]. [Enzyme]-S-sulfanylcysteine + Adenylyl-[sulfur-carrier protein] + Reduced acceptor <=> AMP + Thiocarboxy-[sulfur-carrier protein] + [Enzyme]-cysteine + Acceptor (R07461, EC 2.8.1.4). Catalysed by tRNA uracil 4-sulfurtransferase: YPD8_2772, YPD8_2773.
Step 3: New starting compound: L-Tyrosine <=> Iminoglycine. L-Tyrosine + S-Adenosyl-L-methionine + Reduced acceptor <=> Iminoglycine + 4-Cresol + 5'-Deoxyadenosine + L-Methionine + Acceptor (R10246, EC 4.1.99.19). Catalysed by 2-iminoacetate synthase: thiH (YPD8_3295).
Step 4: 1-Deoxy-D-xylulose 5-phosphate + Iminoglycine + Thiocarboxy-[sulfur-carrier protein] <=> 2-[(2R,5Z)-2-Carboxy-4-methylthiazol-5(2H)-ylidene]ethyl phosphate. 1-Deoxy-D-xylulose 5-phosphate + Iminoglycine + Thiocarboxy-[sulfur-carrier protein] <=> 2-[(2R,5Z)-2-Carboxy-4-methylthiazol-5(2H)-ylidene]ethyl phosphate + Sulfur-carrier protein + 2 H2O (R10247, EC 2.8.1.10). Catalysed by thiazole synthase: YPD8_3294.
Step 5: 2-[(2R,5Z)-2-Carboxy-4-methylthiazol-5(2H)-ylidene]ethyl phosphate <=> 2-(2-Carboxy-4-methylthiazol-5-yl)ethyl phosphate. Reaction R09977. No gene is listed for this step.
Step 6: New starting compound: Aminoimidazole ribotide <=> 4-Amino-2-methyl-5-(phosphooxymethyl)pyrimidine. Aminoimidazole ribotide + S-Adenosyl-L-methionine <=> 4-Amino-2-methyl-5-(phosphooxymethyl)pyrimidine + 5'-Deoxyadenosine + L-Methionine + Formate + CO (R03472, EC 4.1.99.17). Catalysed by phosphomethylpyrimidine synthase: thiC (YPD8_3291).
Step 7: 4-Amino-2-methyl-5-(phosphooxymethyl)pyrimidine <=> 4-Amino-5-hydroxymethyl-2-methylpyrimidine diphosphate. ATP + 4-Amino-2-methyl-5-(phosphooxymethyl)pyrimidine <=> ADP + 4-Amino-5-hydroxymethyl-2-methylpyrimidine diphosphate (R04509, EC 2.7.4.7). Catalysed by hydroxymethylpyrimidine/phosphomethylpyrimidine kinase: thiD (YPD8_2443).
Step 8: 4-Amino-5-hydroxymethyl-2-methylpyrimidine diphosphate + 2-(2-Carboxy-4-methylthiazol-5-yl)ethyl phosphate <=> Thiamin monophosphate. 4-Amino-5-hydroxymethyl-2-methylpyrimidine diphosphate + 2-(2-Carboxy-4-methylthiazol-5-yl)ethyl phosphate <=> Thiamin monophosphate + Diphosphate + CO2 (R10712, EC 2.5.1.3). Catalysed by thiamine-phosphate pyrophosphorylase: YPD8_3292.
Step 9: Thiamin monophosphate <=> Thiamin diphosphate. ATP + Thiamin monophosphate <=> ADP + Thiamin diphosphate (R00617, EC 2.7.4.16). Catalysed by thiamine-monophosphate kinase: thiL (YPD8_2778).

Reaction sequence 75 (genes listed for only part of it)
Step 1: D-Glyceraldehyde 3-phosphate + Pyruvate <=> 1-Deoxy-D-xylulose 5-phosphate. Pyruvate + D-Glyceraldehyde 3-phosphate <=> 1-Deoxy-D-xylulose 5-phosphate + CO2 (R05636, EC 2.2.1.7). Catalysed by 1-deoxy-D-xylulose-5-phosphate synthase: dxs (YPD8_2775).
Step 2: 1-Deoxy-D-xylulose 5-phosphate <=> 2-C-Methyl-D-erythritol 4-phosphate. 2-C-Methyl-D-erythritol 4-phosphate + NADP+ <=> 1-Deoxy-D-xylulose 5-phosphate + NADPH + H+ (R05688, EC 1.1.1.267). Catalysed by 1-deoxy-D-xylulose-5-phosphate reductoisomerase: dxr (YPD8_1215).
Step 3: 2-C-Methyl-D-erythritol 4-phosphate <=> 4-(Cytidine 5'-diphospho)-2-C-methyl-D-erythritol. 2-C-Methyl-D-erythritol 4-phosphate + CTP <=> 4-(Cytidine 5'-diphospho)-2-C-methyl-D-erythritol + Diphosphate (R05633, EC 2.7.7.60). Catalysed by 2-C-methyl-D-erythritol 4-phosphate cytidylyltransferase: ispD (YPD8_2944).
Step 4: 4-(Cytidine 5'-diphospho)-2-C-methyl-D-erythritol <=> 2-Phospho-4-(cytidine 5'-diphospho)-2-C-methyl-D-erythritol. 4-(Cytidine 5'-diphospho)-2-C-methyl-D-erythritol + ATP <=> 2-Phospho-4-(cytidine 5'-diphospho)-2-C-methyl-D-erythritol + ADP (R05634, EC 2.7.1.148). Catalysed by 4-diphosphocytidyl-2-C-methyl-D-erythritol kinase: YPD8_1771.
Step 5: 2-Phospho-4-(cytidine 5'-diphospho)-2-C-methyl-D-erythritol <=> 2-C-Methyl-D-erythritol 2,4-cyclodiphosphate. 2-Phospho-4-(cytidine 5'-diphospho)-2-C-methyl-D-erythritol <=> 2-C-Methyl-D-erythritol 2,4-cyclodiphosphate + CMP (R05637, EC 4.6.1.12). Catalysed by 2-C-methyl-D-erythritol 2,4-cyclodiphosphate synthase: ispF (YPD8_2943).
Step 6: 2-C-Methyl-D-erythritol 2,4-cyclodiphosphate <=> 1-Hydroxy-2-methyl-2-butenyl 4-diphosphate. 2-C-Methyl-D-erythritol 2,4-cyclodiphosphate + 2 Reduced ferredoxin <=> 1-Hydroxy-2-methyl-2-butenyl 4-diphosphate + H2O + 2 Oxidized ferredoxin (R08689, EC 1.17.7.1). Catalysed by (E)-4-hydroxy-3-methylbut-2-enyl-diphosphate synthase: aarC (YPD8_2429). Alternatively: 1-Hydroxy-2-methyl-2-butenyl 4-diphosphate + H2O + Oxidized flavodoxin <=> 2-C-Methyl-D-erythritol 2,4-cyclodiphosphate + Reduced flavodoxin (R10859, EC 1.17.7.3). Catalysed by (E)-4-hydroxy-3-methylbut-2-enyl-diphosphate synthase: aarC.
Step 7: 1-Hydroxy-2-methyl-2-butenyl 4-diphosphate <=> Isopentenyl diphosphate. 1-Hydroxy-2-methyl-2-butenyl 4-diphosphate + 2 Reduced ferredoxin + 2 H+ <=> Isopentenyl diphosphate + 2 Oxidized ferredoxin + H2O (R05884, EC 1.17.7.4). Catalysed by 4-hydroxy-3-methylbut-2-en-1-yl diphosphate reductase: lytB (YPD8_0417).
Step 8: Isopentenyl diphosphate <=> Dimethylallyl diphosphate. Reaction R01123. No gene is listed for this step.

Reaction sequence 76 (genes listed for only part of it)
Step 1: Malonyl-[acyl-carrier protein] <=> Malonyl-[acp] methyl ester. S-Adenosyl-L-methionine + Malonyl-[acyl-carrier protein] <=> S-Adenosyl-L-homocysteine + Malonyl-[acp] methyl ester (R09543, EC 2.1.1.197). Catalysed by malonyl-CoA O-methyltransferase: bioC (YPD8_1123).
Step 2: Malonyl-[acp] methyl ester <=> 3-Ketoglutaryl-[acp] methyl ester. Malonyl-[acp] methyl ester + Malonyl-[acyl-carrier protein] <=> 3-Ketoglutaryl-[acp] methyl ester + CO2 + Acyl-carrier protein (R10115, EC 2.3.1.179, 2.3.1.41). Catalysed by 3-oxoacyl-[acyl-carrier-protein] synthase I: YPD8_1278, fabB; 3-oxoacyl-[acyl-carrier-protein] synthase II: fabF, YPD8_2129.
Step 3: 3-Ketoglutaryl-[acp] methyl ester <=> 3-Hydroxyglutaryl-[acp] methyl ester. 3-Ketoglutaryl-[acp] methyl ester + NADPH + H+ <=> 3-Hydroxyglutaryl-[acp] methyl ester + NADP+ (R10116, EC 1.1.1.100). Catalysed by 3-oxoacyl-[acyl-carrier protein] reductase: YPD8_1279, fabG.
Step 4: 3-Hydroxyglutaryl-[acp] methyl ester <=> Enoylglutaryl-[acp] methyl ester. 3-Hydroxyglutaryl-[acp] methyl ester <=> Enoylglutaryl-[acp] methyl ester + H2O (R10117, EC 4.2.1.59). Catalysed by 3-hydroxyacyl-[acyl-carrier-protein] dehydratase: fabZ.
Step 5: Enoylglutaryl-[acp] methyl ester <=> Glutaryl-[acp] methyl ester. Reaction R10118. No gene is listed for this step.
Step 6: Glutaryl-[acp] methyl ester <=> 3-Ketopimeloyl-[acp] methyl ester. Glutaryl-[acp] methyl ester + Malonyl-[acyl-carrier protein] <=> 3-Ketopimeloyl-[acp] methyl ester + CO2 + Acyl-carrier protein (R10119, EC 2.3.1.179, 2.3.1.41). Catalysed by 3-oxoacyl-[acyl-carrier-protein] synthase I: YPD8_1278, fabB; 3-oxoacyl-[acyl-carrier-protein] synthase II: fabF, YPD8_2129.
Step 7: 3-Ketopimeloyl-[acp] methyl ester <=> 3-Hydroxypimeloyl-[acp] methyl ester. 3-Ketopimeloyl-[acp] methyl ester + NADPH + H+ <=> 3-Hydroxypimeloyl-[acp] methyl ester + NADP+ (R10120, EC 1.1.1.100). Catalysed by 3-oxoacyl-[acyl-carrier protein] reductase: YPD8_1279, fabG.
Step 8: 3-Hydroxypimeloyl-[acp] methyl ester <=> Enoylpimeloyl-[acp] methyl ester. 3-Hydroxypimeloyl-[acp] methyl ester <=> Enoylpimeloyl-[acp] methyl ester + H2O (R10121, EC 4.2.1.59). Catalysed by 3-hydroxyacyl-[acyl-carrier-protein] dehydratase: fabZ.
Step 9: Enoylpimeloyl-[acp] methyl ester <=> Pimeloyl-[acyl-carrier protein] methyl ester. Reaction R10122. No gene is listed for this step.
Step 10: Pimeloyl-[acyl-carrier protein] methyl ester <=> Pimeloyl-[acyl-carrier protein]. Pimeloyl-[acyl-carrier protein] methyl ester + H2O <=> Pimeloyl-[acyl-carrier protein] + Methanol (R09725, EC 3.1.1.85). Catalysed by pimeloyl-[acyl-carrier protein] methyl ester esterase: bioH (YPD8_0118).

Reaction sequence 77 (genes listed for only part of it)
Step 1: D-Glucose 1-phosphate <=> CDP-glucose. CTP + D-Glucose 1-phosphate <=> Diphosphate + CDP-glucose (R00956, EC 2.7.7.33). Catalysed by glucose-1-phosphate cytidylyltransferase: ddhA (YPD8_2723).
Step 2: CDP-glucose <=> CDP-4-dehydro-6-deoxy-D-glucose. CDP-glucose <=> CDP-4-dehydro-6-deoxy-D-glucose + H2O (R02426, EC 4.2.1.45). Catalysed by CDP-glucose 4,6-dehydratase: YPD8_2722.
Step 3: CDP-4-dehydro-6-deoxy-D-glucose <=> CDP-4-dehydro-3,6-dideoxy-D-glucose. CDP-4-dehydro-3,6-dideoxy-D-glucose + NAD+ + H2O <=> CDP-4-dehydro-6-deoxy-D-glucose + NADH + H+ (R03391, EC 1.17.1.1). Catalysed by CDP-4-dehydro-6-deoxyglucose reductase, E3: ddhD (YPD8_2724); CDP-4-dehydro-6-deoxyglucose reductase, E1: ddhC (YPD8_2721). Alternatively: CDP-4-dehydro-3,6-dideoxy-D-glucose + NADP+ + H2O <=> CDP-4-dehydro-6-deoxy-D-glucose + NADPH + H+ (R03392, EC 1.17.1.1). Catalysed by CDP-4-dehydro-6-deoxyglucose reductase, E3: ddhD; CDP-4-dehydro-6-deoxyglucose reductase, E1: ddhC.
Step 4: CDP-4-dehydro-3,6-dideoxy-D-glucose <=> CDP-3,6-dideoxy-D-glucose. CDP-3,6-dideoxy-D-glucose + NADP+ <=> CDP-4-dehydro-3,6-dideoxy-D-glucose + NADPH + H+ (R04265, EC 1.1.1.342). Catalysed by CDP-paratose synthetase: prt (YPD8_2720).
Step 5: CDP-3,6-dideoxy-D-glucose <=> CDP-3,6-dideoxy-D-mannose. Reaction R04266. No gene is listed for this step.

Reaction sequence 78 (genes listed for only part of it)
Step 1: Oxaloacetate + Propanoyl-CoA <=> 2-Methylcitrate. Reaction R00931. No gene is listed for this step.
Step 2: 2-Methylcitrate <=> 2-Methyl-trans-aconitate. Reaction R11263. No gene is listed for this step.
Step 3: 2-Methyl-trans-aconitate <=> (Z)-But-2-ene-1,2,3-tricarboxylate. Reaction R11264. No gene is listed for this step.
Step 4: (Z)-But-2-ene-1,2,3-tricarboxylate <=> (2S,3R)-3-Hydroxybutane-1,2,3-tricarboxylate. (2S,3R)-3-Hydroxybutane-1,2,3-tricarboxylate <=> (Z)-But-2-ene-1,2,3-tricarboxylate + H2O (R04425, EC 4.2.1.99). Catalysed by aconitate hydratase 2 / 2-methylisocitrate dehydratase: acnB; aconitate hydratase A / 2-methylisocitrate dehydratase: YPD8_1341, acnA.
Step 5: (2S,3R)-3-Hydroxybutane-1,2,3-tricarboxylate <=> Succinate. (2S,3R)-3-Hydroxybutane-1,2,3-tricarboxylate <=> Pyruvate + Succinate (R00409, EC 4.1.3.30). Catalysed by isocitrate/methylisocitrate lyase: aceA.
Step 6: Succinate <=> Fumarate. Reaction R02164 (YPD8_1164, sdhB, sdhD, frdA, frdB, frdC, frdD), as in step 8 of reaction sequence 5.
Step 7: Fumarate <=> (S)-Malate. Reaction R01082 (fumA, YPD8_1382), as in step 9 of reaction sequence 5.
Step 8: (S)-Malate <=> Oxaloacetate. Reaction R00342 (mdh), as in step 10 of reaction sequence 5.

Reaction sequence 79 (genes listed for only part of it)
Step 1: Pimeloyl-[acyl-carrier protein] <=> 8-Amino-7-oxononanoate. Pimeloyl-[acyl-carrier protein] + L-Alanine <=> 8-Amino-7-oxononanoate + Acyl-carrier protein + CO2 (R10124, EC 2.3.1.47). Catalysed by 8-amino-7-oxononanoate synthase: bioF (YPD8_1124).
Step 2: New starting compound: Pimeloyl-CoA <=> 8-Amino-7-oxononanoate. Pimeloyl-CoA + L-Alanine <=> 8-Amino-7-oxononanoate + CoA + CO2 (R03210, EC 2.3.1.47). Catalysed by 8-amino-7-oxononanoate synthase: bioF.
Step 3: 8-Amino-7-oxononanoate <=> 7,8-Diaminononanoate. Reaction R03231. No gene is listed for this step.
Step 4: 7,8-Diaminononanoate <=> Dethiobiotin. ATP + 7,8-Diaminononanoate + CO2 <=> ADP + Orthophosphate + Dethiobiotin (R03182, EC 6.3.3.3). Catalysed by dethiobiotin synthetase: bioD (YPD8_1122), bioD (YPD8_1387).
Step 5: Dethiobiotin <=> Biotin. Dethiobiotin + Sulfur donor + 2 S-Adenosyl-L-methionine + 2 e- + 2 H+ <=> Biotin + 2 L-Methionine + 2 5'-Deoxyadenosine (R01078, EC 2.8.1.6). Catalysed by biotin synthase: bioB (YPD8_1125).

Reaction sequence 80 (genes listed for only part of it)
Step 1: AMP <=> IMP. Reaction R00181. No gene is listed for this step.

Name of this pathway: Metabolic pathways - Yersinia pestis D182038
KEGG pathway ypx01100
